L-glutamate degradation V (via hydroxyglutarate) in an organism or community that the file does not name
Subsystem of output_orthofinder_from_HS (PaulineGHG/aucomana), a genome-scale metabolic model of an organism or community that the file does not name. It holds 3 reactions and 7 genes.

1. acetyl-CoA C-acyltransferase FadI (ACETYL-COA-ACETYLTRANSFER-RXN)
   2 acetyl-CoA <-> coenzyme A + acetoacetyl-CoA  (cytosol)
   Genes: (EC042_2465) or (EC042_4223) or (EC042_2582) or (EC042_3042)

2. fatty oxidation complex, alpha subunit FadJ (RXN-11662)
   (S)-3-hydroxybutanoyl-CoA + NAD+ <-> acetoacetyl-CoA + NADH + H+  (cytosol)
   Genes: (EC042_4224) or (EC042_2581)

3. putative 2-hydroxyglutaryl-CoA dehydratase, D-component (RXN-1083)
   (R)-2-hydroxyglutaryl-CoA -> H2O + (E)-glutaconyl-CoA  (cytosol)
   Genes: EC042_4842

Genes: EC042_2465, EC042_4223, EC042_2582, EC042_3042, EC042_4842, EC042_4224, EC042_2581